Lactobacillus reuteri CF48-3A (Tjmoutinho/Lactobacillus): genome-scale metabolic model of Limosilactobacillus reuteri CF48-3A
File 525341.3.xml in the GitHub repository Tjmoutinho/Lactobacillus.

The model has 1031 reactions, 1124 metabolites and 486 genes. Metabolites by compartment: cytosol 1046, extracellular 78.
The model file names no subsystems; reactions are grouped by the subsystem or pathway that their identifiers have in BiGG, VMH, KEGG or MetaCyc, so a group may be only a fragment of its pathway.

Subsystems (reactions, genes):
- Reactions with no subsystem: 279, 204
- Transport: 83, 56
- Exchange and demand reactions: 79, 0
- Purine metabolism: 57, 41
- Pyrimidine metabolism: 48, 37
- Porphyrin and chlorophyll metabolism: 23, 13
- Glycolysis / Gluconeogenesis: 19, 28
- Fatty acid biosynthesis: 18, 4
- Arginine and proline metabolism: 15, 9
- Galactose metabolism: 15, 11
- Glycine, serine and threonine metabolism: 15, 16
- Fatty acid elongation: 13, 2
- Nicotinate and nicotinamide metabolism: 13, 11
- Pentose phosphate pathway: 13, 18
- Amino sugar and nucleotide sugar metabolism: 12, 14
- Pantothenate and CoA biosynthesis: 11, 9
- Folate biosynthesis: 10, 6
- Pentose and glucuronate interconversions: 10, 13
- Cysteine and methionine metabolism: 10, 13
- Propanoate metabolism: 9, 15
- Glycerophospholipid metabolism: 9, 6
- One carbon pool by folate: 9, 6
- Terpenoid backbone biosynthesis: 9, 8
- Pyruvate metabolism: 9, 17
- Ubiquinone and other terpenoid-quinone biosynthesis: 8, 4
- Peptidoglycan biosynthesis: 7, 4
- Streptomycin biosynthesis: 7, 13
- Lysine biosynthesis: 7, 4
- Fructose and mannose metabolism: 7, 7
- Alanine, aspartate and glutamate metabolism: 7, 9
- Naphthalene degradation: 7, 4
- Starch and sucrose metabolism: 6, 5
- Primary bile acid biosynthesis: 6, 3
- Vitamin B6 metabolism: 6, 3
- Anthocyanin biosynthesis: 6, 1
- Valine, leucine and isoleucine degradation: 6, 2
- Thiamine metabolism: 6, 5
- Phenylalanine metabolism: 5, 4
- Histidine metabolism: 5, 5
- Glutathione metabolism: 4, 5
- Phenylpropanoid biosynthesis: 4, 1
- Glycerolipid metabolism: 4, 6
- Atrazine degradation: 4, 3
- Geraniol degradation: 4, 2
- Retinol metabolism: 4, 4
- Benzoate degradation: 3, 2
- Limonene and pinene degradation: 3, 2
- Riboflavin metabolism: 3, 2
- alpha-Linolenic acid metabolism: 3, 1
- Inositol phosphate metabolism: 3, 2
- Fatty Acid Degradation: 3, 5
- Butanoate metabolism: 3, 2
- superpathway of chorismate metabolism: 3, 1
- Polycyclic aromatic hydrocarbon degradation: 3, 2
- Lysine degradation: 3, 2
- Drug metabolism - cytochrome P450: 3, 3
- Tryptophan metabolism: 3, 2
- Xylene degradation: 3, 2
- D-Glutamine and D-glutamate metabolism: 3, 3
- Sphingolipid metabolism: 2, 1
- Methane metabolism: 2, 3
- Citrate cycle (TCA cycle): 2, 2
- Phenylalanine, tyrosine and tryptophan biosynthesis: 2, 1
- Ascorbate and aldarate metabolism: 2, 5
- Taurine and hypotaurine metabolism: 2, 3
- Steroid biosynthesis: 2, 1
- Carbon fixation in photosynthetic organisms: 2, 2
- Aminobenzoate degradation: 2, 2
- Ether lipid metabolism: 2, 1
- Tyrosine metabolism: 2, 4
- Chloroalkane and chloroalkene degradation: 2, 3
- Glyoxylate and dicarboxylate metabolism: 2, 2
- adenosylcobalamin biosynthesis II (aerobic): 2, 1
- D-Alanine metabolism: 2, 3
- Carotenoid biosynthesis: 2, 2
- Glycosphingolipid biosynthesis - ganglio series: 2, 2
- Zeatin biosynthesis: 2, 1
- Drug metabolism - other enzymes: 2, 2
- S-adenosyl-L-methionine cycle I: 1, 1
- Ethylbenzene degradation: 1, 1
- (aminomethyl)phosphonate degradation: 1, 1
- Phosphonate and phosphinate metabolism: 1, 1
- pyruvate fermentation to opines: 1, 1
- L-proline biosynthesis II (from arginine): 1, 2
- fructan biosynthesis: 1, 2
- glycerol degradation I: 1, 1
- citrate lyase activation: 1, 1
- Clavulanic acid biosynthesis: 1, 2
- acetyl-CoA fermentation to butanoate II: 1, 1
- Synthesis and degradation of ketone bodies: 1, 1
- 1,3-propanediol biosynthesis (engineered): 1, 1
- Lipoic acid metabolism: 1, 1
- succinoglycan biosynthesis: 1, 1
- DDT degradation: 1, 1
- Flavone and flavonol biosynthesis: 1, 1
- rubber biosynthesis: 1, 1
- beta-Alanine metabolism: 1, 1
- Nitrogen metabolism: 1, 1
- sophoraflavanone G biosynthesis: 1, 1
- heterolactic fermentation: 1, 1
- ATP biosynthesis: 1, 4
- Dioxin degradation: 1, 1
- Lipopolysaccharide biosynthesis: 1, 1
- superpathway of methylglyoxal degradation: 1, 4
- aerobic respiration I (cytochrome c): 1, 1
- dibenzothiophene desulfurization: 1, 1
- lactose degradation II: 1, 1
- Toluene degradation: 1, 1
- Cyanoamino acid metabolism: 1, 1
- Metabolism of xenobiotics by cytochrome P450: 1, 3
- L-methionine salvage from L-homocysteine: 1, 1
- L-lysine biosynthesis V: 1, 1
- Styrene degradation: 1, 1
- C5-Branched dibasic acid metabolism: 1, 1
- sedoheptulose bisphosphate bypass: 1, 2
- pentose phosphate pathway (oxidative branch) I: 1, 1
- 2'-deoxymugineic acid phytosiderophore biosynthesis: 1, 1
- superpathway of pentose and pentitol degradation: 1, 1
- poly(ribitol phosphate) wall teichoic acid biosynthesis I (B. subtilis): 1, 0
- L-isoleucine degradation I: 1, 0
- enterobacterial common antigen biosynthesis: 1, 0

Biomass reaction GramPositiveBiomass auto biomass: 41.2914 ATP + 0.00793966 NAD + 0.00793966 NADP + 0.00793966 CoA + 0.00793966 FAD + 0.00793966 Pyridoxal phosphate + 0.00793966 S-Adenosyl-L-methionine + 0.261005 L-Glutamate + 0.00793966 Heme + 0.00793966 Mn2+ + 0.409331 Glycine + 0.00793966 Zn2+ + 0.267561 L-Alanine + 0.0424026 GTP + 0.323695 L-Lysine + 0.148326 L-Aspartate + 0.00793966 GSH + 0.00793966 Sulfate + 0.193398 L-Arginine + 0.0261242 CTP + 0.261005 L-Glutamine + 0.216753 L-Serine + 0.00793966 TPP + 0.00793966 Cu2+ + 0.113498 L-Methionine + 0.0282247 UTP + 0.00793966 Ca2+ + 0.0544956 L-Tryptophan + 0.176189 L-Phenylalanine + 41.257 H+ + 0.11104 L-Tyrosine + 0.056954 L-Cysteine + 0.00793966 Tetrahydrofolate + 0.00793966 Cl- + 0.34746 L-Leucine + 0.0164753 dATP + 0.00793966 Putrescine + 0.0819482 L-Histidine + 0.161028 L-Proline + 0.148326 L-Asparagine + 0.00793966 Co2+ + 0.307716 L-Valine + 0.186842 L-Threonine + 0.00793966 Calomide + 0.00793966 10-Formyltetrahydrofolate + 0.00793966 K+ + 0.00793966 Riboflavin + 0.0104012 dGTP + 0.00793966 Mg + 0.00793966 Spermidine + 0.270429 L-Isoleucine + 0.00793966 5-Methyltetrahydrofolate + 0.0104012 dCTP + 0.0164753 TTP + 0.00793966 Siroheme + 0.00180606 Bactoprenyl diphosphate + 0.00793966 Fe2+ + 0.00793966 fe3 + 0.00180606 tcam + 0.00793966 ACP + 0.00793966 2-Demethylmenaquinone 8 + 0.00793966 Menaquinone 8 + 0.00858713 phosphatidylethanolamine dioctadecanoyl + 0.00858713 Phosphatidylglycerol dioctadecanoyl + 0.00793966 Ubiquinone-8 + 0.00180606 Peptidoglycan polymer (n subunits) + 0.00180606 glycerol teichoic acid (n=45), linked, unsubstituted + 0.00180606 glycerol teichoic acid (n=45), linked, D-ala substituted + 0.00180606 glycerol teichoic acid (n=45), linked, glucose substituted + 0.00858713 Diisoheptadecanoylphosphatidylethanolamine + 0.00858713 Dianteisoheptadecanoylphosphatidylethanolamine + 0.00858713 Diisoheptadecanoylphosphatidylglycerol + 0.00858713 Dianteisoheptadecanoylphosphatidylglycerol + 0.00180606 Stearoyllipoteichoic acid (n=24), linked, unsubstituted + 0.00180606 Isoheptadecanoyllipoteichoic acid (n=24), linked, unsubstituted + 0.00180606 Anteisoheptadecanoyllipoteichoic acid (n=24), linked, unsubstituted + 0.00180606 Stearoyllipoteichoic acid (n=24), linked, glucose substituted + 0.00180606 Isoheptadecanoyllipoteichoic acid (n=24), linked, glucose substituted + 0.00180606 Anteisoheptadecanoyllipoteichoic acid (n=24), linked, glucose substituted + 0.00180606 Stearoyllipoteichoic acid (n=24), linked, N-acetyl-D-glucosamine + 0.00180606 Isoheptadecanoyllipoteichoic acid (n=24), linked, N-acetyl-D-glucosamine + 0.00180606 Anteisoheptadecanoyllipoteichoic acid (n=24), linked, N-acetyl-D-glucosamine + 0.00180606 Stearoyllipoteichoic acid (n=24), linked, D-alanine substituted + 0.00180606 Isoheptadecanoyllipoteichoic acid (n=24), linked, D-alanine substituted + 0.00180606 Anteisoheptadecanoyllipoteichoic acid (n=24), linked, D-alanine substituted + 0.00858713 Stearoylcardiolipin (B. subtilis) + 0.00858713 Isoheptadecanoylcardiolipin (B. subtilis) + 0.00858713 Anteisoheptadecanoylcardiolipin (B. subtilis) + Protein biosynthesis + DNA replication + RNA transcription => 45.354 H2O + 41.257 ADP + 41.2491 Phosphate + 0.184899 PPi + 0.00793966 Dimethylbenzimidazole + 0.00793966 Cobinamide + Biomass + 0.00793966 apo-ACP + 0.00722423 Peptidoglycan polymer (n-1 subunits)